One subsystem of AGORA 1.03 Parasutterella excrementihominis YIT 11859, a genome-scale metabolic model of Parasutterella excrementihominis YIT 11859: 18 reactions and 6 genes.

reaction | equation | compartment | EC | gene rule | PMID
Chorismate pyruvate lyase | chorismate -> 4-hydroxybenzoate + pyruvate | cytosol | 4.1.3.40 | unknown gene | -
Hydroxybenzoate octaprenyltransferase | 4-hydroxybenzoate + all-trans-Octaprenyl diphosphate -> 3-Octaprenyl-4-hydroxybenzoate + Diphosphate | cytosol | 2.5.1.39 | unknown gene | -
Octaprenyl-hydroxybenzoate decarboxylase | 3-Octaprenyl-4-hydroxybenzoate + H+ -> 2-Octaprenylphenol + CO2 | cytosol | 4.1.1.98 | unknown gene | -
2-Octaprenylphenol hydroxylase (anaerobic) | 2-Octaprenylphenol + 2 ATP + 3 H2O + NAD+ -> 2-Octaprenyl-6-hydroxyphenol + 2 ADP + 3 H+ + NADH + 2 phosphate | cytosol | - | - | -
2-octaprenyl-6-hydroxyphenol methylase | 2-Octaprenyl-6-hydroxyphenol + S-Adenosyl-L-methionine -> 2-Octaprenyl-6-methoxyphenol + S-Adenosyl-L-homocysteine + H+ | cytosol | 2.1.1.222 | unknown gene | -
2-octaprenyl-6-methoxyphenol hydroxylase (anaerobic) | 2-Octaprenyl-6-methoxyphenol + 2 ATP + 3 H2O + NAD+ -> 2-Octaprenyl-6-methoxy-1,4-benzoquinol + 2 ADP + 3 H+ + NADH + 2 phosphate | cytosol | - | - | -
2-Octaprenyl-6-methoxy-benzoquinol methylase | 2-Octaprenyl-6-methoxy-1,4-benzoquinol + S-Adenosyl-L-methionine -> 2-Octaprenyl-3-methyl-6-methoxy- 1,4-benzoquinol + S-Adenosyl-L-homocysteine + H+ | cytosol | 2.1.1.201 | 762966.3.peg.2496 | -
2-Octaprenyl-3-methyl-6-methoxy-1,4-benzoquinol hydroxylase (anaerobic) | 2-Octaprenyl-3-methyl-6-methoxy- 1,4-benzoquinol + 2 ATP + 3 H2O + NAD+ -> 2-Octaprenyl-3-methyl-5-hydroxy-6-methoxy-1,4-benzoquinol + 2 ADP + 3 H+ + NADH + 2 phosphate | cytosol | - | - | -
3-Dimethylubiquinonol 3-methyltransferase | 2-Octaprenyl-3-methyl-5-hydroxy-6-methoxy-1,4-benzoquinol + S-Adenosyl-L-methionine -> S-Adenosyl-L-homocysteine + H+ + Ubiquinol-8 | cytosol | 2.1.1.64 | - | -
S-adenosylmethione:2-demthylmenaquinone methyltransferase (menaquinone 7), reversed | S-Adenosyl-L-homocysteine + H+ + Menaquinone 7 -> 2-Demethylmenaquinone 7 + S-Adenosyl-L-methionine | cytosol | - | unknown gene | -
1,4-dihydroxy-2-naphthoate polyprenyltransferase | 2-Demethylmenaquinone 7 + CO2 + NADH + Diphosphate -> 1,4-Dihydroxy-2-naphthoate + all-trans-Heptaprenyl diphosphate + NAD+ | cytosol | - | unknown gene | -
1,4-dihydroxy-2-naphthoate octaprenyltransferase | 1,4-Dihydroxy-2-naphthoate + all-trans-Octaprenyl diphosphate -> 2-Demethylmenaquinone 8 + CO2 + H+ + Diphosphate | cytosol | - | 762966.3.peg.2534 | -
S-adenosylmethione:2-demthylmenaquinone methyltransferase (menaquinone 8) | 2-Demethylmenaquinone 8 + S-Adenosyl-L-methionine <-> S-Adenosyl-L-homocysteine + H+ + Menaquinone 8 | cytosol | - | g.3277.peg.1584 | -
2-heptaprenyl-1,4-naphthoquinone methyltransferase (EC 2.1.1.163) | S-Adenosyl-L-methionine + Demethylphylloquinone <-> S-Adenosyl-L-homocysteine + H+ + phylloquinone | cytosol | - | g.3277.peg.1584 | -
S-adenosylmethione:2-demthylmenaquinole methyltransferase (menaquinone 8) | 2-Demethylmenaquinol 8 + S-Adenosyl-L-methionine -> S-Adenosyl-L-homocysteine + H+ + Menaquinol 8 | cytosol | 2.1.1.163 | 762966.3.peg.2496 | -
1,4-dihydroxy-2-naphthoyl-CoA synthase | H+ + O-Succinylbenzoyl-CoA -> 1,4-Dihydroxy-2-naphthoyl-CoA + H2O | cytosol | - | 762966.3.peg.2488 | -
1,4-dihydroxy-2-naphthoyl-CoA hydrolase | 1,4-Dihydroxy-2-naphthoyl-CoA + H2O -> CoA + 1,4-Dihydroxy-2-naphthoate + H+ | cytosol | - | 762966.3.peg.2408 | -
naphthoate synthase | O-Succinylbenzoyl-CoA -> CoA + 1,4-Dihydroxy-2-naphthoate | cytosol | 4.1.3.36 | g.3277.peg.1797 | -

Genes: 762966.3.peg.2496, g.3277.peg.1584, 762966.3.peg.2534, 762966.3.peg.2488, 762966.3.peg.2408, g.3277.peg.1797

Subsystem: Ubiquinone and other terpenoid-quinone biosynthesis